One subsystem of ModelinRefCondition_pppg9 (SystemsBioinformatics/cbmpy), a genome-scale metabolic model of an organism or community that the file does not name: 4 reactions.
The model file names no subsystems; reactions are grouped by the subsystem or pathway that their identifiers have in BiGG, VMH, KEGG or MetaCyc, so a group may be only a fragment of its pathway.

reaction | equation | compartment | EC | gene rule | PMID
cob(II)yrinic acid a,c-diamide reductase | Nicotinamide adenine dinucleotide - reduced + 2 Cob(II)yrinate a,c diamide -> H+ + Nicotinamide adenine dinucleotide + 2 Cob(I)yrinate a,c diamide | cytosol | - | - | -
phosphopantothenate-cysteine ligase | CTP + L-Cysteine + D-4'-Phosphopantothenate -> H+ + Phosphate + CDP + N-((R)-4-Phosphopantothenoyl)-L-cysteine | cytosol | 6.3.2.5 | - | -
adenosylcobinamide-phosphate synthase | ATP + Adenosyl cobyrinate hexaamide, Adenosylcobyric acid + D-1-Aminopropan-2-ol O-phosphate -> ADP + H+ + Adenosyl cobinamide phosphate + Phosphate | cytosol | 6.3.1.10 | - | -
adenosylcobinamide-phosphate synthase | ATP + Adenosyl cobyrinate hexaamide, Adenosylcobyric acid + 1-Aminopropan-2-ol -> ADP + H+ + Phosphate + Adenosyl cobinamide | cytosol | 6.3.1.10 | - | -

Subsystem: Vitamins and Cofactor Biosynthesis